BU (cumbof/muODE): NAD phosphorylation and dephosphorylation
Organism: an organism or community that the file does not name
15 reactions and 5 genes.

1. ATP:NAD+ 2'-phosphotransferase, EC 2.7.1.23
   ATP + NAD -> H+ + ADP + NADP  (cytosol)
   Genes: CP102263_1_171
   KEGG R00104; MetaNetX MNXR101882

2. NADPH:NAD+ oxidoreductase (B-specific), EC 7.1.1.1
   NAD + NADPH <-> NADH + NADP  (cytosol)
   KEGG R00112; MetaNetX MNXR101898

3. NADP+ 2'-phosphohydrolase, EC 3.1.3.2, 3.1.3.1
   H2O + NADP -> Phosphate + NAD  (cytosol)
   Genes: CP102263_1_1892 or CP102263_1_504 or CP102263_1_821
   KEGG R00118; MetaNetX MNXR101798

4. Riboflavin-5-phosphate phosphohydrolase (acid optimum), EC 3.1.3.2, 3.1.3.1
   H2O + FMN -> Phosphate + Riboflavin  (cytosol)
   Genes: CP102263_1_1892 or CP102263_1_504 or CP102263_1_821
   KEGG R00548; MetaNetX MNXR95393

5. Glycerone phosphate phosphohydrolase (alkaline optimum), EC 3.1.3.2, 3.1.3.1
   H2O + Glycerone-phosphate -> Phosphate + Glycerone  (cytosol)
   Genes: CP102263_1_1892 or CP102263_1_3600 or CP102263_1_504 or CP102263_1_821
   KEGG R01010; MetaNetX MNXR95764

6. thiamin monophosphate phosphohydrolase, EC 3.1.3.2, 3.1.3.1
   H2O + Thiamine phosphate -> Phosphate + Thiamin  (cytosol)
   Genes: CP102263_1_1892 or CP102263_1_3600 or CP102263_1_504 or CP102263_1_821
   KEGG R02135; MetaNetX MNXR104823

7. 4-Nitrophenyl phosphate phosphohydrolase, EC 3.1.3.2, 3.1.3.1
   H2O + 4-Nitrophenyl phosphate -> Phosphate + PNP  (cytosol)
   Genes: CP102263_1_1892 or CP102263_1_3600 or CP102263_1_504 or CP102263_1_821
   KEGG R03024; MetaNetX MNXR107896

8. 2-Amino-4-hydroxy-6-(erythro-1,2,3-trihydroxypropyl) dihydropteridine triphosphate phosphohydrolase (alkaline optimum), EC 3.1.3.2, 3.1.3.1
   3 H2O + 7,8-Dihydroneopterin 3'-triphosphate -> 2 H+ + 3 Phosphate + Dihydroneopterin  (cytosol)
   Genes: CP102263_1_1892 or CP102263_1_3600 or CP102263_1_504 or CP102263_1_821
   MetaNetX MNXR95665

9. NAD(P) transhydrogenase (periplasm), EC 7.1.1.1
   NADH [cytosol] + NADP [cytosol] + 2 H+ [extracellular space] -> 2 H+ [cytosol] + NAD [cytosol] + NADPH [cytosol]

10. NAD kinase (GTP), EC 2.7.1.23
   NAD + GTP -> H+ + NADP + GDP  (cytosol)
   Genes: CP102263_1_171

11. NAD kinase (dATP), EC 2.7.1.23
   NAD + dATP -> H+ + NADP + dADP  (cytosol)
   Genes: CP102263_1_171

12. NAD kinase (dGTP), EC 2.7.1.23
   NAD + dGTP -> H+ + NADP + dGDP  (cytosol)
   Genes: CP102263_1_171

13. NAD kinase (dCTP), EC 2.7.1.23
   NAD + dCTP -> H+ + NADP + dCDP  (cytosol)
   Genes: CP102263_1_171

14. NAD kinase (dTTP), EC 2.7.1.23
   NAD + TTP -> H+ + NADP + dTDP  (cytosol)
   Genes: CP102263_1_171

15. alkaline phosphatase, EC 3.1.3.2, 3.1.3.1
   H2O + ethylphosphate -> Phosphate + Ethanol  (cytosol)
   Genes: CP102263_1_1892 or CP102263_1_3600 or CP102263_1_504 or CP102263_1_821

Genes: CP102263_1_171, CP102263_1_1892, CP102263_1_504, CP102263_1_821, CP102263_1_3600